Starch and sucrose metabolism in an organism or community that the file does not name
Subsystem of ModelinRefCondition_mercppyr_c (bgoli/cbmpy-dev), a genome-scale metabolic model of an organism or community that the file does not name. It holds 3 reactions.
The model file names no subsystems; reactions are grouped by the subsystem or pathway that their identifiers have in BiGG, VMH, KEGG or MetaCyc, so a group may be only a fragment of its pathway.

1. glucosylglycerol-phosphate synthase, EC 2.4.1.213
   Glycerol 3-phosphate + ADPglucose → ADP + H+ + 2-(beta-D-Glucosyl)-sn-glycerol 3-phosphate  (cytosol)

2. glucosylglycerol 3-phosphatase, EC 3.1.3.69
   H2O + 2-(beta-D-Glucosyl)-sn-glycerol 3-phosphate → Phosphate + 2-(beta-D-Glucosyl)-sn-glycerol  (cytosol)

3. alpha-glucosidase, EC 3.2.1.20
   H2O + Maltose → 2 D-Glucose  (cytosol)